Biosynthesis of cofactors - Paenibacillus algicola
KEGG pathway palo01240
Organism: Paenibacillus algicola (Prokaryotes > Bacteria > Bacilli > Paenibacillus)
The steps and any description are KEGG's general ones. This genome's genes are matched to them by orthology.
Class: Pathway map

## Riboflavin biosynthesis, plants and bacteria, GTP => riboflavin/FMN/FAD (module M00125, complete in this genome)
1. GTP => 2,5-Diamino-6-(5-phospho-D-ribosylamino)pyrimidin-4(3H)-one. GTP + 4 H2O <=> Formate + 2,5-Diamino-6-(5-phospho-D-ribosylamino)pyrimidin-4(3H)-one + 2 Orthophosphate (R00425, EC 3.5.4.25). Catalysed by 3,4-dihydroxy 2-butanone 4-phosphate synthase / GTP cyclohydrolase II: E6C60_1797.
2. 2,5-Diamino-6-(5-phospho-D-ribosylamino)pyrimidin-4(3H)-one => 5-Amino-6-(5'-phosphoribosylamino)uracil. 2,5-Diamino-6-(5-phospho-D-ribosylamino)pyrimidin-4(3H)-one + H2O <=> 5-Amino-6-(5'-phosphoribosylamino)uracil + Ammonia (R03459, EC 3.5.4.26). Catalysed by diaminohydroxyphosphoribosylaminopyrimidine deaminase / 5-amino-6-(5-phosphoribosylamino)uracil reductase: E6C60_1795.
3. 5-Amino-6-(5'-phosphoribosylamino)uracil => 5-Amino-6-(5'-phospho-D-ribitylamino)uracil. 5-Amino-6-(5'-phospho-D-ribitylamino)uracil + NADP+ <=> 5-Amino-6-(5'-phosphoribosylamino)uracil + NADPH + H+ (R03458, EC 1.1.1.193). Catalysed by diaminohydroxyphosphoribosylaminopyrimidine deaminase / 5-amino-6-(5-phosphoribosylamino)uracil reductase: E6C60_1795.
4. 5-Amino-6-(5'-phospho-D-ribitylamino)uracil => 5-Amino-6-(1-D-ribitylamino)uracil. 5-Amino-6-(5'-phospho-D-ribitylamino)uracil + H2O <=> 5-Amino-6-(1-D-ribitylamino)uracil + Orthophosphate (R07280, EC 3.1.3.104). Catalysed by 5-amino-6-(5-phospho-D-ribitylamino)uracil phosphatase: E6C60_3471.
5. New starting compound: D-Ribulose 5-phosphate => L-3,4-Dihydroxybutan-2-one 4-phosphate. D-Ribulose 5-phosphate <=> L-3,4-Dihydroxybutan-2-one 4-phosphate + Formate (R07281, EC 4.1.99.12). Catalysed by 3,4-dihydroxy 2-butanone 4-phosphate synthase / GTP cyclohydrolase II: E6C60_1797.
6. 5-Amino-6-(1-D-ribitylamino)uracil + L-3,4-Dihydroxybutan-2-one 4-phosphate => 6,7-Dimethyl-8-(D-ribityl)lumazine. 5-Amino-6-(1-D-ribitylamino)uracil + L-3,4-Dihydroxybutan-2-one 4-phosphate <=> 6,7-Dimethyl-8-(D-ribityl)lumazine + 2 H2O + Orthophosphate (R04457, EC 2.5.1.78). Catalysed by 6,7-dimethyl-8-ribityllumazine synthase: E6C60_1798.
7. 6,7-Dimethyl-8-(D-ribityl)lumazine => Riboflavin. 2 6,7-Dimethyl-8-(D-ribityl)lumazine <=> Riboflavin + 5-Amino-6-(1-D-ribitylamino)uracil (R00066, EC 2.5.1.9). Catalysed by riboflavin synthase: E6C60_1796.
8. Riboflavin => FMN. ATP + Riboflavin <=> ADP + FMN (R00549, EC 2.7.1.26). Catalysed by riboflavin kinase / FMN adenylyltransferase: E6C60_2459.
9. FMN => FAD. ATP + FMN <=> Diphosphate + FAD (R00161, EC 2.7.7.2). Catalysed by riboflavin kinase / FMN adenylyltransferase: E6C60_2459.

## Heme biosynthesis, bacteria, glutamyl-tRNA => coproporphyrin III => heme (module M00926, complete in this genome)
1. L-Glutamyl-tRNA(Glu) => (S)-4-Amino-5-oxopentanoate. L-Glutamyl-tRNA(Glu) + NADPH + H+ <=> (S)-4-Amino-5-oxopentanoate + tRNA(Glu) + NADP+ (R04109, EC 1.2.1.70). Catalysed by glutamyl-tRNA reductase: E6C60_1242.
2. (S)-4-Amino-5-oxopentanoate => 5-Aminolevulinate. 5-Aminolevulinate <=> (S)-4-Amino-5-oxopentanoate (R02272, EC 5.4.3.8). Catalysed by glutamate-1-semialdehyde 2,1-aminomutase: E6C60_0650, E6C60_1248.
3. 5-Aminolevulinate => Porphobilinogen. 2 5-Aminolevulinate <=> Porphobilinogen + 2 H2O (R00036, EC 4.2.1.24). Catalysed by porphobilinogen synthase: E6C60_1247.
4. Porphobilinogen => Hydroxymethylbilane. 4 Porphobilinogen + H2O <=> Hydroxymethylbilane + 4 Ammonia (R00084, EC 2.5.1.61). Catalysed by hydroxymethylbilane synthase: E6C60_1245.
5. Hydroxymethylbilane => Uroporphyrinogen III. Hydroxymethylbilane <=> Uroporphyrinogen III + H2O (R03165, EC 4.2.1.75). Catalysed by uroporphyrinogen-III synthase: E6C60_3953; uroporphyrinogen III methyltransferase / synthase: E6C60_1246.
6. Uroporphyrinogen III => Coproporphyrinogen III. Uroporphyrinogen III <=> Coproporphyrinogen III + 4 CO2 (R03197, EC 4.1.1.37). Catalysed by uroporphyrinogen decarboxylase: E6C60_2796.
7. Coproporphyrinogen III => Coproporphyrin III. Coproporphyrinogen III + 3 Oxygen <=> Coproporphyrin III + 3 Hydrogen peroxide (R04178, EC 1.3.3.15). Catalysed by protoporphyrinogen/coproporphyrinogen III oxidase: E6C60_2267.
8. Coproporphyrin III => Fe-coproporphyrin III. Fe-coproporphyrin III + 2 H+ <=> Coproporphyrin III + Fe2+ (R11329, EC 4.99.1.9). Catalysed by protoporphyrin/coproporphyrin ferrochelatase: E6C60_2795.
9. Fe-coproporphyrin III => Heme. Fe-coproporphyrin III + 2 Hydrogen peroxide <=> Heme + 2 CO2 + 4 H2O (R11522, EC 1.3.98.5). Catalysed by hydrogen peroxide-dependent heme synthase: E6C60_3442.

## Siroheme biosynthesis, glutamyl-tRNA => siroheme (module M00846, complete in this genome)
1. L-Glutamyl-tRNA(Glu) => (S)-4-Amino-5-oxopentanoate. Reaction R04109 (E6C60_1242), as in step 1 of module M00926.
2. (S)-4-Amino-5-oxopentanoate => 5-Aminolevulinate. Reaction R02272 (E6C60_0650, E6C60_1248), as in step 2 of module M00926.
3. 5-Aminolevulinate => Porphobilinogen. Reaction R00036 (E6C60_1247), as in step 3 of module M00926.
4. Porphobilinogen => Hydroxymethylbilane. Reaction R00084 (E6C60_1245), as in step 4 of module M00926.
5. Hydroxymethylbilane => Uroporphyrinogen III. Reaction R03165 (E6C60_3953, E6C60_1246), as in step 5 of module M00926.
6. Uroporphyrinogen III => Precorrin 2. 2 S-Adenosyl-L-methionine + Uroporphyrinogen III <=> 2 S-Adenosyl-L-homocysteine + Precorrin 2 (R03194, EC 2.1.1.107). Catalysed by uroporphyrinogen III methyltransferase / synthase: E6C60_1246.
7. Precorrin 2 => Sirohydrochlorin. Precorrin 2 + NAD+ <=> Sirohydrochlorin + NADH + H+ (R03947, EC 1.3.1.76). Catalysed by precorrin-2 dehydrogenase: E6C60_1244.
8. Sirohydrochlorin => Siroheme. Siroheme + 2 H+ <=> Fe2+ + Sirohydrochlorin (R02864, EC 4.99.1.4). Catalysed by sirohydrochlorin ferrochelatase: E6C60_0738.

## Pyrimidine ribonucleotide biosynthesis, UMP => UDP/UTP,CDP/CTP (module M00052, complete in this genome)
1. UMP <=> UDP. ATP + UMP <=> ADP + UDP (R00158, EC 2.7.4.22). Catalysed by uridylate kinase: E6C60_2475.
2. UDP <=> UTP. ATP + UDP <=> ADP + UTP (R00156, EC 2.7.4.6). Catalysed by nucleoside-diphosphate kinase: E6C60_1849.
3. UTP => CTP. ATP + UTP + Ammonia <=> ADP + Orthophosphate + CTP (R00571, EC 6.3.4.2). Catalysed by CTP synthase: E6C60_0124. Alternatively: ATP + UTP + L-Glutamine + H2O <=> ADP + Orthophosphate + CTP + L-Glutamate (R00573, EC 6.3.4.2). Catalysed by CTP synthase: E6C60_0124.
4. CTP <=> CDP. ATP + CDP <=> ADP + CTP (R00570, EC 2.7.4.6). Catalysed by nucleoside-diphosphate kinase: E6C60_1849.

## NAD biosynthesis, aspartate => quinolinate => NAD (module M00115, complete in this genome)
1. L-Aspartate => Iminoaspartate. L-Aspartate + Oxygen <=> Iminoaspartate + Hydrogen peroxide (R00481, EC 1.4.3.16). Catalysed by L-aspartate oxidase: E6C60_0061.
2. Iminoaspartate => Quinolinate. Quinolinate + 2 H2O + Orthophosphate <=> Iminoaspartate + Glycerone phosphate (R04292, EC 2.5.1.72). Catalysed by quinolinate synthase: E6C60_0060.
3. Quinolinate => Nicotinate D-ribonucleotide. Nicotinate D-ribonucleotide + Diphosphate + CO2 <=> Quinolinate + 5-Phospho-alpha-D-ribose 1-diphosphate (R03348, EC 2.4.2.19). Catalysed by nicotinate-nucleotide pyrophosphorylase (carboxylating): E6C60_0062.
4. Nicotinate D-ribonucleotide => Deamino-NAD+. ATP + Nicotinate D-ribonucleotide <=> Diphosphate + Deamino-NAD+ (R03005, EC 2.7.7.18). Catalysed by nicotinate-nucleotide adenylyltransferase: E6C60_1415.
5. Deamino-NAD+ => NAD+. ATP + Deamino-NAD+ + Ammonia <=> AMP + Diphosphate + NAD+ (R00189, EC 6.3.1.5). Catalysed by NAD+ synthase: E6C60_0625.

## Pantothenate biosynthesis, valine/L-aspartate => pantothenate (module M00119, complete in this genome)
1. L-Valine <=> 3-Methyl-2-oxobutanoic acid. L-Valine + 2-Oxoglutarate <=> 3-Methyl-2-oxobutanoic acid + L-Glutamate (R01214, EC 2.6.1.42). Catalysed by branched-chain amino acid aminotransferase: E6C60_2270.
2. 3-Methyl-2-oxobutanoic acid => 2-Dehydropantoate. 5,10-Methylenetetrahydrofolate + 3-Methyl-2-oxobutanoic acid + H2O <=> Tetrahydrofolate + 2-Dehydropantoate (R01226, EC 2.1.2.11). Catalysed by 3-methyl-2-oxobutanoate hydroxymethyltransferase: E6C60_1884.
3. 2-Dehydropantoate => (R)-Pantoate. (R)-Pantoate + NADP+ <=> 2-Dehydropantoate + NADPH + H+ (R02472, EC 1.1.1.169). Catalysed by 2-dehydropantoate 2-reductase: E6C60_1504.
4. New starting compound: L-Aspartate => beta-Alanine. L-Aspartate <=> beta-Alanine + CO2 (R00489, EC 4.1.1.11). Catalysed by aspartate 1-decarboxylase: E6C60_1886.
5. (R)-Pantoate + beta-Alanine => Pantothenate. ATP + (R)-Pantoate + beta-Alanine <=> AMP + Diphosphate + Pantothenate (R02473, EC 6.3.2.1). Catalysed by pantoate--beta-alanine ligase: E6C60_1885.

## Coenzyme A biosynthesis, pantothenate => CoA (module M00120, complete in this genome)
1. Pantothenate => D-4'-Phosphopantothenate. ATP + Pantothenate <=> ADP + D-4'-Phosphopantothenate (R03018, EC 2.7.1.33). Catalysed by type III pantothenate kinase: E6C60_0063.
2. D-4'-Phosphopantothenate => (R)-4'-Phosphopantothenoyl-L-cysteine. CTP + D-4'-Phosphopantothenate + L-Cysteine <=> CMP + Diphosphate + (R)-4'-Phosphopantothenoyl-L-cysteine (R04231, EC 6.3.2.5). Catalysed by phosphopantothenoylcysteine decarboxylase / phosphopantothenate---cysteine ligase: E6C60_1648.
3. (R)-4'-Phosphopantothenoyl-L-cysteine => Pantetheine 4'-phosphate. (R)-4'-Phosphopantothenoyl-L-cysteine <=> Pantetheine 4'-phosphate + CO2 (R03269, EC 4.1.1.36). Catalysed by phosphopantothenoylcysteine decarboxylase / phosphopantothenate---cysteine ligase: E6C60_1648.
4. Pantetheine 4'-phosphate => Dephospho-CoA. ATP + Pantetheine 4'-phosphate <=> Diphosphate + Dephospho-CoA (R03035, EC 2.7.7.3). Catalysed by pantetheine-phosphate adenylyltransferase: E6C60_2558.
5. Dephospho-CoA => CoA. ATP + Dephospho-CoA <=> ADP + CoA (R00130, EC 2.7.1.24). Catalysed by dephospho-CoA kinase: E6C60_2839.

## Molybdenum cofactor biosynthesis, GTP => molybdenum cofactor (module M00880, complete in this genome)
1. GTP => (8S)-3',8-Cyclo-7,8-dihydroguanosine 5'-triphosphate. GTP + S-Adenosyl-L-methionine + Reduced acceptor <=> (8S)-3',8-Cyclo-7,8-dihydroguanosine 5'-triphosphate + 5'-Deoxyadenosine + L-Methionine + Acceptor (R09394, EC 4.1.99.22). Catalysed by GTP 3',8-cyclase: E6C60_3932.
2. (8S)-3',8-Cyclo-7,8-dihydroguanosine 5'-triphosphate => Precursor Z. (8S)-3',8-Cyclo-7,8-dihydroguanosine 5'-triphosphate + H2O <=> Precursor Z + Diphosphate (R11372, EC 4.6.1.17). Catalysed by cyclic pyranopterin monophosphate synthase: E6C60_3330.
3. Precursor Z => Molybdopterin. Precursor Z + 2 Thiocarboxy-[sulfur-carrier protein] <=> Molybdopterin + 2 Sulfur-carrier protein (R09395, EC 2.8.1.12). Catalysed by molybdopterin synthase catalytic subunit: E6C60_2895.
4. Molybdopterin => Adenylated molybdopterin. ATP + Molybdopterin <=> Diphosphate + Adenylated molybdopterin (R09726, EC 2.7.7.75). Catalysed by molybdopterin adenylyltransferase: E6C60_2411; molybdopterin adenylyltransferase: E6C60_3329.
5. Adenylated molybdopterin => Molybdoenzyme molybdenum cofactor. Adenylated molybdopterin + Molybdate <=> Molybdoenzyme molybdenum cofactor + AMP + H2O (R09735, EC 2.10.1.1). Catalysed by molybdopterin molybdotransferase: E6C60_2103.

## Adenine ribonucleotide biosynthesis, IMP => ADP,ATP (module M00049, complete in this genome)
1. IMP => N6-(1,2-Dicarboxyethyl)-AMP. GTP + IMP + L-Aspartate <=> GDP + Orthophosphate + N6-(1,2-Dicarboxyethyl)-AMP (R01135, EC 6.3.4.4). Catalysed by adenylosuccinate synthase: E6C60_4170.
2. N6-(1,2-Dicarboxyethyl)-AMP => AMP. N6-(1,2-Dicarboxyethyl)-AMP <=> Fumarate + AMP (R01083, EC 4.3.2.2). Catalysed by adenylosuccinate lyase: E6C60_0706.
3. AMP => ADP. ATP + AMP <=> 2 ADP (R00127, EC 2.7.4.3). Catalysed by adenylate kinase: E6C60_3715.
4. ADP => ATP. ATP + NDP <=> ADP + Nucleoside triphosphate (R00331, EC 2.7.4.6). Catalysed by nucleoside-diphosphate kinase: E6C60_1849.

## Lipoic acid biosynthesis, plants and bacteria, octanoyl-ACP => dihydrolipoyl-E2/H (module M00881, complete in this genome)
1. Octanoyl-[acp] => [Lipoyl-carrier protein E2]-N6-octanoyl-L-lysine. Octanoyl-[acp] + Lipoyl-carrier protein E2 <=> [Lipoyl-carrier protein E2]-N6-octanoyl-L-lysine + Acyl-carrier protein (R12427, EC 2.3.1.181). Catalysed by lipoyl(octanoyl) transferase: E6C60_1774.
2. [Lipoyl-carrier protein E2]-N6-octanoyl-L-lysine => Enzyme N6-(dihydrolipoyl)lysine. [Lipoyl-carrier protein E2]-N6-octanoyl-L-lysine + [Fe-S] cluster scaffold protein carrying a [4Fe-4S]2+ cluster + 2 S-Adenosyl-L-methionine + 2 Reduced [2Fe-2S] ferredoxin + 8 H+ <=> Enzyme N6-(dihydrolipoyl)lysine + [Fe-S] cluster scaffold protein + 2 Hydrogen sulfide + 4 Fe2+ + 2 L-Methionine + 2 5'-Deoxyadenosine + 2 Oxidized [2Fe-2S] ferredoxin (R12423, EC 2.8.1.8). Catalysed by lipoyl synthase: E6C60_3493.
3. From the substrate of step 1: Octanoyl-[acp] => [Glycine cleavage system H]-N6-octanoyl-L-lysine. Octanoyl-[acp] + Glycine cleavage system H <=> [Glycine cleavage system H]-N6-octanoyl-L-lysine + Acyl-carrier protein (R12428, EC 2.3.1.181). Catalysed by lipoyl(octanoyl) transferase: E6C60_1774.
4. [Glycine cleavage system H]-N6-octanoyl-L-lysine => Dihydrolipoylprotein. [Glycine cleavage system H]-N6-octanoyl-L-lysine + [Fe-S] cluster scaffold protein carrying a [4Fe-4S]2+ cluster + 2 S-Adenosyl-L-methionine + 2 Reduced [2Fe-2S] ferredoxin + 8 H+ <=> Dihydrolipoylprotein + [Fe-S] cluster scaffold protein + 2 Hydrogen sulfide + 4 Fe2+ + 2 L-Methionine + 2 5'-Deoxyadenosine + 2 Oxidized [2Fe-2S] ferredoxin (R12424, EC 2.8.1.8). Catalysed by lipoyl synthase: E6C60_3493.

## Heme biosynthesis, plants and bacteria, glutamate => heme (module M00121, partly present)
1. L-Glutamate => L-Glutamyl-tRNA(Glu). tRNA(Glu) + L-Glutamate + ATP <=> L-Glutamyl-tRNA(Glu) + Diphosphate + AMP (R05578, EC 6.1.1.17, 6.1.1.24). Catalysed by glutamyl-tRNA synthetase: E6C60_2385; nondiscriminating glutamyl-tRNA synthetase: E6C60_3757.
2. L-Glutamyl-tRNA(Glu) => (S)-4-Amino-5-oxopentanoate. Reaction R04109 (E6C60_1242), as in step 1 of module M00926.
3. (S)-4-Amino-5-oxopentanoate => 5-Aminolevulinate. Reaction R02272 (E6C60_0650, E6C60_1248), as in step 2 of module M00926.
4. 5-Aminolevulinate => Porphobilinogen. Reaction R00036 (E6C60_1247), as in step 3 of module M00926.
5. Porphobilinogen => Hydroxymethylbilane. Reaction R00084 (E6C60_1245), as in step 4 of module M00926.
6. Hydroxymethylbilane => Uroporphyrinogen III. Reaction R03165 (E6C60_3953, E6C60_1246), as in step 5 of module M00926.
7. Uroporphyrinogen III => Coproporphyrinogen III. Reaction R03197 (E6C60_2796), as in step 6 of module M00926.
8. Coproporphyrinogen III => Protoporphyrinogen IX. Reaction R03220 or R06895. No gene is listed for this step.
9. Protoporphyrinogen IX => Protoporphyrin. Protoporphyrinogen IX + 3 Oxygen <=> Protoporphyrin + 3 Hydrogen peroxide (R03222, EC 1.3.3.4). Catalysed by protoporphyrinogen/coproporphyrinogen III oxidase: E6C60_2267.
10. Protoporphyrin => Heme. Protoporphyrin + Fe2+ <=> Heme + 2 H+ (R00310, EC 4.98.1.1). Catalysed by protoporphyrin/coproporphyrin ferrochelatase: E6C60_2795.

## Tetrahydrofolate biosynthesis, mediated by ribA and trpF, GTP => THF (module M00840, partly present)
1. GTP => 2,5-Diamino-6-(5-phospho-D-ribosylamino)pyrimidin-4(3H)-one. Reaction R00425 (E6C60_1797), as in step 1 of module M00125.
2. 2,5-Diamino-6-(5-phospho-D-ribosylamino)pyrimidin-4(3H)-one => Dihydroneopterin phosphate. Reaction R11072. No gene is listed for this step.
3. Dihydroneopterin phosphate => 7,8-Dihydroneopterin. Reaction R04621. No gene is listed for this step.
4. 7,8-Dihydroneopterin => 6-(Hydroxymethyl)-7,8-dihydropterin. 7,8-Dihydroneopterin <=> Glycolaldehyde + 6-(Hydroxymethyl)-7,8-dihydropterin (R03504, EC 4.1.2.25). Catalysed by 7,8-dihydroneopterin aldolase/epimerase/oxygenase: E6C60_0073.
5. 6-(Hydroxymethyl)-7,8-dihydropterin => 6-Hydroxymethyl-7,8-dihydropterin diphosphate. ATP + 6-(Hydroxymethyl)-7,8-dihydropterin <=> AMP + 6-Hydroxymethyl-7,8-dihydropterin diphosphate (R03503, EC 2.7.6.3). Catalysed by 2-amino-4-hydroxy-6-hydroxymethyldihydropteridine diphosphokinase: E6C60_0074.
6. From the product of step 4: 6-(Hydroxymethyl)-7,8-dihydropterin => Dihydropteroate. 6-(Hydroxymethyl)-7,8-dihydropterin + 4-Aminobenzoate <=> Dihydropteroate + H2O (R03066, EC 2.5.1.15). Catalysed by dihydropteroate synthase: E6C60_0072.
7. From the product of step 5: 6-Hydroxymethyl-7,8-dihydropterin diphosphate => Dihydropteroate. 6-Hydroxymethyl-7,8-dihydropterin diphosphate + 4-Aminobenzoate <=> Diphosphate + Dihydropteroate (R03067, EC 2.5.1.15). Catalysed by dihydropteroate synthase: E6C60_0072.
8. Dihydropteroate => Dihydrofolate. ATP + Dihydropteroate + L-Glutamate <=> ADP + Orthophosphate + Dihydrofolate (R02237, EC 6.3.2.12, 6.3.2.17). Catalysed by dihydrofolate synthase / folylpolyglutamate synthase: E6C60_1252.
9. Dihydrofolate <=> Tetrahydrofolate. Tetrahydrofolate + NAD+ <=> Dihydrofolate + NADH + H+ (R00936, EC 1.5.1.3). Catalysed by dihydrofolate reductase: E6C60_2076. Alternatively: Tetrahydrofolate + NADP+ <=> Dihydrofolate + NADPH + H+ (R00939, EC 1.5.1.3). Catalysed by dihydrofolate reductase: E6C60_2076.

## De novo pyrimidine biosynthesis, glutamine (+ PRPP) => UMP (module M00051, partly present)
1. L-Glutamine => Carbamoyl phosphate. 2 ATP + L-Glutamine + HCO3- + H2O <=> 2 ADP + Orthophosphate + L-Glutamate + Carbamoyl phosphate (R00575, EC 6.3.5.5). Catalysed by carbamoyl-phosphate synthase large subunit: E6C60_1550; carbamoyl-phosphate synthase small subunit: E6C60_1549.
2. Carbamoyl phosphate => N-Carbamoyl-L-aspartate. Carbamoyl phosphate + L-Aspartate <=> Orthophosphate + N-Carbamoyl-L-aspartate (R01397, EC 2.1.3.2). Catalysed by aspartate carbamoyltransferase catalytic subunit: E6C60_1547.
3. N-Carbamoyl-L-aspartate => (S)-Dihydroorotate. (S)-Dihydroorotate + H2O <=> N-Carbamoyl-L-aspartate (R01993, EC 3.5.2.3). Catalysed by dihydroorotase: E6C60_1548.
4. (S)-Dihydroorotate => Orotate. (S)-Dihydroorotate + Quinone <=> Orotate + Hydroquinone (R01868, EC 1.3.5.2). Catalysed by dihydroorotate dehydrogenase: E6C60_2750.
5. Orotate + 5-Phospho-alpha-D-ribose 1-diphosphate => Orotidine 5'-phosphate. Orotidine 5'-phosphate + Diphosphate <=> Orotate + 5-Phospho-alpha-D-ribose 1-diphosphate (R01870, EC 2.4.2.10). Catalysed by orotate phosphoribosyltransferase: E6C60_1552.
6. Orotidine 5'-phosphate => UMP. Orotidine 5'-phosphate <=> UMP + CO2 (R00965, EC 4.1.1.23). Catalysed by orotidine-5'-phosphate decarboxylase: E6C60_1551.

## Pimeloyl-ACP biosynthesis, BioC-BioH pathway, malonyl-ACP => pimeloyl-ACP (module M00572, partly present)
1. Malonyl-[acyl-carrier protein] => Malonyl-[acp] methyl ester. Reaction R09543. No gene is listed for this step.
2. Malonyl-[acp] methyl ester => 3-Ketoglutaryl-[acp] methyl ester. Malonyl-[acp] methyl ester + Malonyl-[acyl-carrier protein] <=> 3-Ketoglutaryl-[acp] methyl ester + CO2 + Acyl-carrier protein (R10115, EC 2.3.1.179). Catalysed by 3-oxoacyl-[acyl-carrier-protein] synthase II: E6C60_2547.
3. 3-Ketoglutaryl-[acp] methyl ester => 3-Hydroxyglutaryl-[acp] methyl ester. 3-Ketoglutaryl-[acp] methyl ester + NADPH + H+ <=> 3-Hydroxyglutaryl-[acp] methyl ester + NADP+ (R10116, EC 1.1.1.100). Catalysed by 3-oxoacyl-[acyl-carrier protein] reductase: E6C60_2252, E6C60_2436, E6C60_2549, E6C60_2661, E6C60_3457.
4. 3-Hydroxyglutaryl-[acp] methyl ester => Enoylglutaryl-[acp] methyl ester. 3-Hydroxyglutaryl-[acp] methyl ester <=> Enoylglutaryl-[acp] methyl ester + H2O (R10117, EC 4.2.1.59). Catalysed by 3-hydroxyacyl-[acyl-carrier-protein] dehydratase: E6C60_3888.
5. Enoylglutaryl-[acp] methyl ester => Glutaryl-[acp] methyl ester. Reaction R10118. No gene is listed for this step.
6. Glutaryl-[acp] methyl ester => 3-Ketopimeloyl-[acp] methyl ester. Glutaryl-[acp] methyl ester + Malonyl-[acyl-carrier protein] <=> 3-Ketopimeloyl-[acp] methyl ester + CO2 + Acyl-carrier protein (R10119, EC 2.3.1.179). Catalysed by 3-oxoacyl-[acyl-carrier-protein] synthase II: E6C60_2547.
7. 3-Ketopimeloyl-[acp] methyl ester => 3-Hydroxypimeloyl-[acp] methyl ester. 3-Ketopimeloyl-[acp] methyl ester + NADPH + H+ <=> 3-Hydroxypimeloyl-[acp] methyl ester + NADP+ (R10120, EC 1.1.1.100). Catalysed by 3-oxoacyl-[acyl-carrier protein] reductase: E6C60_2252, E6C60_2436, E6C60_2549, E6C60_2661, E6C60_3457.
8. 3-Hydroxypimeloyl-[acp] methyl ester => Enoylpimeloyl-[acp] methyl ester. 3-Hydroxypimeloyl-[acp] methyl ester <=> Enoylpimeloyl-[acp] methyl ester + H2O (R10121, EC 4.2.1.59). Catalysed by 3-hydroxyacyl-[acyl-carrier-protein] dehydratase: E6C60_3888.
9. Enoylpimeloyl-[acp] methyl ester => Pimeloyl-[acyl-carrier protein] methyl ester. Reaction R10122. No gene is listed for this step.
10. Pimeloyl-[acyl-carrier protein] methyl ester => Pimeloyl-[acyl-carrier protein]. Reaction R09725. No gene is listed for this step.

## Menaquinone biosynthesis, futalosine pathway (module M00930, partly present)
1. Chorismate => 3-[(1-Carboxyvinyl)oxy]benzoate. Chorismate <=> 3-[(1-Carboxyvinyl)oxy]benzoate + H2O (R10666, EC 4.2.1.151). Catalysed by chorismate dehydratase: E6C60_1847.
2. 3-[(1-Carboxyvinyl)oxy]benzoate => 6-Amino-6-deoxyfutalosine. S-Adenosyl-L-methionine + 3-[(1-Carboxyvinyl)oxy]benzoate + H2O <=> 6-Amino-6-deoxyfutalosine + L-Methionine + HCO3- (R10667, EC 2.5.1.120). Catalysed by aminodeoxyfutalosine synthase: E6C60_3453.
3. 6-Amino-6-deoxyfutalosine => Futalosine. Reaction R10695. No gene is listed for this step.
4. Futalosine => Dehypoxanthine futalosine. Futalosine + H2O <=> Dehypoxanthine futalosine + Hypoxanthine (R08587, EC 3.2.2.26). Catalysed by futalosine hydrolase: E6C60_1147.
5. Dehypoxanthine futalosine => Cyclic dehypoxanthine futalosine. Dehypoxanthine futalosine + S-Adenosyl-L-methionine <=> Cyclic dehypoxanthine futalosine + 5'-Deoxyadenosine + L-Methionine (R08588, EC 1.21.98.1). Catalysed by cyclic dehypoxanthinyl futalosine synthase: E6C60_3163.
6. Cyclic dehypoxanthine futalosine => 1,4-Dihydroxy-6-naphthoate. Cyclic dehypoxanthine futalosine <=> 1,4-Dihydroxy-6-naphthoate + Glycerone (R08589, EC 4.1.99.29). Catalysed by 5,8-dihydroxy-2-naphthoate synthase: E6C60_1146.

## Thiamine biosynthesis, prokaryotes, AIR (+ DXP/glycine) => TMP/TPP (module M00895, partly present)
1. Sulfur-carrier protein => Adenylyl-[sulfur-carrier protein]. Reaction R07459. No gene is listed for this step.
2. Adenylyl-[sulfur-carrier protein] => Thiocarboxy-[sulfur-carrier protein]. [Enzyme]-S-sulfanylcysteine + Adenylyl-[sulfur-carrier protein] + Reduced acceptor <=> AMP + Thiocarboxy-[sulfur-carrier protein] + [Enzyme]-cysteine + Acceptor (R07461, EC 2.8.1.4). Catalysed by tRNA uracil 4-sulfurtransferase: E6C60_1490.
3. New starting compound: Glycine => Iminoglycine. Glycine + Oxygen <=> Iminoglycine + Hydrogen peroxide (R07463, EC 1.4.3.19). Catalysed by glycine oxidase: E6C60_4096.
4. 1-Deoxy-D-xylulose 5-phosphate + Iminoglycine + Thiocarboxy-[sulfur-carrier protein] => 2-[(2R,5Z)-2-Carboxy-4-methylthiazol-5(2H)-ylidene]ethyl phosphate. 1-Deoxy-D-xylulose 5-phosphate + Iminoglycine + Thiocarboxy-[sulfur-carrier protein] <=> 2-[(2R,5Z)-2-Carboxy-4-methylthiazol-5(2H)-ylidene]ethyl phosphate + Sulfur-carrier protein + 2 H2O (R10247, EC 2.8.1.10). Catalysed by thiazole synthase: E6C60_4097.
5. 2-[(2R,5Z)-2-Carboxy-4-methylthiazol-5(2H)-ylidene]ethyl phosphate => 2-(2-Carboxy-4-methylthiazol-5-yl)ethyl phosphate. Reaction R09977. No gene is listed for this step.
6. New starting compound: Aminoimidazole ribotide => 4-Amino-2-methyl-5-(phosphooxymethyl)pyrimidine. Reaction R03472. No gene is listed for this step.
7. 4-Amino-2-methyl-5-(phosphooxymethyl)pyrimidine => 4-Amino-5-hydroxymethyl-2-methylpyrimidine diphosphate. ATP + 4-Amino-2-methyl-5-(phosphooxymethyl)pyrimidine <=> ADP + 4-Amino-5-hydroxymethyl-2-methylpyrimidine diphosphate (R04509, EC 2.7.4.7). Catalysed by hydroxymethylpyrimidine/phosphomethylpyrimidine kinase: E6C60_0999.
8. 4-Amino-5-hydroxymethyl-2-methylpyrimidine diphosphate + 2-(2-Carboxy-4-methylthiazol-5-yl)ethyl phosphate => Thiamin monophosphate. 4-Amino-5-hydroxymethyl-2-methylpyrimidine diphosphate + 2-(2-Carboxy-4-methylthiazol-5-yl)ethyl phosphate <=> Thiamin monophosphate + Diphosphate + CO2 (R10712, EC 2.5.1.3). Catalysed by thiamine-phosphate pyrophosphorylase: E6C60_4099.
9. Thiamin monophosphate => Thiamin diphosphate. Reaction R00617. No gene is listed for this step.

## C1-unit interconversion, prokaryotes (module M00140, partly present)
1. Tetrahydrofolate => 5,10-Methylenetetrahydrofolate. 5,10-Methylenetetrahydrofolate + Glycine + H2O <=> Tetrahydrofolate + L-Serine (R00945, EC 2.1.2.1). Catalysed by glycine hydroxymethyltransferase: E6C60_3912.
2. 5,10-Methylenetetrahydrofolate <=> 5,10-Methenyltetrahydrofolate. 5,10-Methylenetetrahydrofolate + NADP+ <=> 5,10-Methenyltetrahydrofolate + NADPH (R01220, EC 1.5.1.5). Catalysed by methylenetetrahydrofolate dehydrogenase (NADP+) / methenyltetrahydrofolate cyclohydrolase: E6C60_1756.
3. 5,10-Methenyltetrahydrofolate <=> 10-Formyltetrahydrofolate. 5,10-Methenyltetrahydrofolate + H2O <=> 10-Formyltetrahydrofolate + H+ (R01655, EC 3.5.4.9). Catalysed by methylenetetrahydrofolate dehydrogenase (NADP+) / methenyltetrahydrofolate cyclohydrolase: E6C60_1756.
4. 10-Formyltetrahydrofolate => Tetrahydrofolate. Reaction R00943. No gene is listed for this step.

## Further reactions
* Demethylmenaquinol => Menaquinol. Demethylmenaquinol + S-Adenosyl-L-methionine <=> Menaquinol + S-Adenosyl-L-homocysteine (R09736, EC 2.1.1.163). Catalysed by demethylmenaquinone methyltransferase / 2-methoxy-6-polyprenyl-1,4-benzoquinol methylase: E6C60_1844.
* 4-Hydroxybenzoate + all-trans-Polyprenyl diphosphate => 4-Hydroxy-3-polyprenylbenzoate. all-trans-Polyprenyl diphosphate + 4-Hydroxybenzoate <=> 4-Hydroxy-3-polyprenylbenzoate + Diphosphate (R05000, EC 2.5.1.39). Catalysed by 4-hydroxybenzoate polyprenyltransferase: E6C60_1845.
* 4-Hydroxy-3-polyprenylbenzoate => 2-Polyprenylphenol. 2-Polyprenylphenol + CO2 <=> 4-Hydroxy-3-polyprenylbenzoate (R04985, EC 4.1.1.98). Catalysed by 4-hydroxy-3-polyprenylbenzoate decarboxylase: E6C60_2136; flavin prenyltransferase: E6C60_1846.
* 2-Methoxy-6-all-trans-polyprenyl-1,4-benzoquinol => 5-Methoxy-2-methyl-3-(all-trans-polyprenyl)benzene-1,4-diol. S-Adenosyl-L-methionine + 2-Methoxy-6-all-trans-polyprenyl-1,4-benzoquinol <=> S-Adenosyl-L-homocysteine + 5-Methoxy-2-methyl-3-(all-trans-polyprenyl)benzene-1,4-diol (R09737, EC 2.1.1.201). Catalysed by demethylmenaquinone methyltransferase / 2-methoxy-6-polyprenyl-1,4-benzoquinol methylase: E6C60_1844.
* Cob(II)yrinate a,c diamide => Adenosyl cobyrinate a,c diamide. 2 ATP + 2 Cob(II)yrinate a,c diamide + [Reduced NADPH---hemoprotein reductase] <=> 2 Triphosphate + 2 Adenosyl cobyrinate a,c diamide + [Oxidized NADPH---hemoprotein reductase] (R12184, EC 2.5.1.17). Catalysed by cob(I)alamin adenosyltransferase: E6C60_3175.
* D-Fructose 6-phosphate => D-Mannose 6-phosphate. D-Mannose 6-phosphate <=> D-Fructose 6-phosphate (R00772, EC 5.3.1.8). Catalysed by mannose-6-phosphate isomerase: E6C60_0832, E6C60_3219.
* D-Glucose 1-phosphate => UDP-glucose. UTP + D-Glucose 1-phosphate <=> Diphosphate + UDP-glucose (R00289, EC 2.7.7.9). Catalysed by UTP--glucose-1-phosphate uridylyltransferase: E6C60_2337, E6C60_3374, E6C60_3802.
* UDP-glucose => UDP-glucuronate. UDP-glucose + H2O + 2 NAD+ <=> UDP-glucuronate + 2 NADH + 2 H+ (R00286, EC 1.1.1.22). Catalysed by UDPglucose 6-dehydrogenase: E6C60_1126, E6C60_2342, E6C60_3362.
* 2-Oxo-3-hydroxy-4-phosphobutanoate <=> O-Phospho-4-hydroxy-L-threonine. O-Phospho-4-hydroxy-L-threonine + 2-Oxoglutarate <=> 2-Oxo-3-hydroxy-4-phosphobutanoate + L-Glutamate (R05085, EC 2.6.1.52). Catalysed by phosphoserine aminotransferase: E6C60_3143.
* Thiamine => Thiamin diphosphate. ATP + Thiamine <=> AMP + Thiamin diphosphate (R00619, EC 2.7.6.2). Catalysed by thiamine pyrophosphokinase: E6C60_2066.
* Dethiobiotin => Biotin. Dethiobiotin + Sulfur donor + 2 S-Adenosyl-L-methionine + 2 e- + 2 H+ <=> Biotin + 2 L-Methionine + 2 5'-Deoxyadenosine (R01078, EC 2.8.1.6). Catalysed by biotin synthase: E6C60_2146.
* Dihydrolipoylprotein => Enzyme N6-(dihydrolipoyl)lysine. Dihydrolipoylprotein + Lipoyl-carrier protein E2 <=> Glycine cleavage system H + Enzyme N6-(dihydrolipoyl)lysine (R12432, EC 2.3.1.204). Catalysed by lipoyl-[GcvH]:protein N-lipoyltransferase: E6C60_4002.
* D-Ribose 5-phosphate + D-Glyceraldehyde 3-phosphate + L-Glutamine => Pyridoxal phosphate. D-Ribose 5-phosphate + D-Glyceraldehyde 3-phosphate + L-Glutamine <=> Pyridoxal phosphate + L-Glutamate + 3 H2O + Orthophosphate (R10089, EC 4.3.3.6). Catalysed by pyridoxal 5'-phosphate synthase pdxS subunit: E6C60_0084; pyridoxal 5'-phosphate synthase pdxT subunit: E6C60_0085.
* Chorismate => 4-Amino-4-deoxychorismate. Chorismate + L-Glutamine <=> 4-Amino-4-deoxychorismate + L-Glutamate (R01716, EC 2.6.1.85). Catalysed by para-aminobenzoate synthetase component I: E6C60_0069.
* 4-Amino-4-deoxychorismate => 4-Aminobenzoate. 4-Amino-4-deoxychorismate <=> 4-Aminobenzoate + Pyruvate (R05553, EC 4.1.3.38). Catalysed by 4-amino-4-deoxychorismate lyase: E6C60_0071.
* Heme => Heme O. Heme + H2O + trans,trans-Farnesyl diphosphate <=> Heme O + Diphosphate (R07411, EC 2.5.1.141). Catalysed by heme o synthase: E6C60_0584.
* Heme O => Heme A. Heme O + H2O + 2 Acceptor <=> Heme A + 2 Reduced acceptor (R07412, EC 1.17.99.9). Catalysed by heme a synthase: E6C60_3465.
* GTP => 7,8-Dihydroneopterin 3'-triphosphate. GTP + H2O <=> 7,8-Dihydroneopterin 3'-triphosphate + Formate (R00424, EC 3.5.4.16). Catalysed by GTP cyclohydrolase IA: E6C60_0636; GTP cyclohydrolase IB: E6C60_2297.
* 7,8-Dihydroneopterin 3'-triphosphate => 6-Pyruvoyltetrahydropterin. 7,8-Dihydroneopterin 3'-triphosphate <=> 6-Pyruvoyltetrahydropterin + Triphosphate (R04286, EC 4.2.3.12). Catalysed by 6-pyruvoyltetrahydropterin/6-carboxytetrahydropterin synthase: E6C60_1171.
* 4-Methyl-5-(2-phosphooxyethyl)thiazole + 4-Amino-5-hydroxymethyl-2-methylpyrimidine diphosphate => Thiamin monophosphate. 4-Amino-5-hydroxymethyl-2-methylpyrimidine diphosphate + 4-Methyl-5-(2-phosphooxyethyl)thiazole <=> Diphosphate + Thiamin monophosphate (R03223, EC 2.5.1.3). Catalysed by thiamine-phosphate pyrophosphorylase: E6C60_4099.
* NAD+ => NADP+. ATP + NAD+ <=> ADP + NADP+ (R00104, EC 2.7.1.23). Catalysed by NAD+ kinase: E6C60_3491.
* Dihydrofolate <=> Folate. Dihydrofolate + NAD+ <=> Folate + NADH + H+ (R02235, EC 1.5.1.3). Catalysed by dihydrofolate reductase: E6C60_2076.
* Folate => Tetrahydrofolate. Tetrahydrofolate + 2 NAD+ <=> Folate + 2 NADH + 2 H+ (R00937, EC 1.5.1.3). Catalysed by dihydrofolate reductase: E6C60_2076.
* Tetrahydrofolate <=> THF-L-glutamate. ATP + Tetrahydrofolate + L-Glutamate <=> ADP + Orthophosphate + THF-L-glutamate (R00942, EC 6.3.2.17). Catalysed by dihydrofolate synthase / folylpolyglutamate synthase: E6C60_1252.
* Folate => Tetrahydrofolate. Tetrahydrofolate + 2 NADP+ <=> Folate + 2 NADPH + 2 H+ (R00940, EC 1.5.1.3). Catalysed by dihydrofolate reductase: E6C60_2076.
* Dihydrofolate <=> Folate. Dihydrofolate + NADP+ <=> Folate + NADPH + H+ (R02236, EC 1.5.1.3). Catalysed by dihydrofolate reductase: E6C60_2076.
* Thiamine => 5-(2-Hydroxyethyl)-4-methylthiazole + 4-Amino-5-hydroxymethyl-2-methylpyrimidine. Thiamine + H2O <=> 4-Amino-5-hydroxymethyl-2-methylpyrimidine + 5-(2-Hydroxyethyl)-4-methylthiazole + H+ (R02133, EC 3.5.99.2). Catalysed by thiaminase (transcriptional activator TenA): E6C60_0998.
* 4-Amino-5-hydroxymethyl-2-methylpyrimidine => 4-Amino-2-methyl-5-(phosphooxymethyl)pyrimidine. ATP + 4-Amino-5-hydroxymethyl-2-methylpyrimidine <=> ADP + 4-Amino-2-methyl-5-(phosphooxymethyl)pyrimidine (R03471, EC 2.7.1.49). Catalysed by hydroxymethylpyrimidine/phosphomethylpyrimidine kinase: E6C60_0999.
* Enzyme N6-(dihydrolipoyl)lysine <=> Enzyme N6-(lipoyl)lysine. Enzyme N6-(dihydrolipoyl)lysine + NAD+ <=> Enzyme N6-(lipoyl)lysine + NADH + H+ (R07618, EC 1.8.1.4). Catalysed by dihydrolipoyl dehydrogenase: E6C60_1770, E6C60_2074.
* Pyridoxal <=> Pyridoxal phosphate. ATP + Pyridoxal <=> ADP + Pyridoxal phosphate (R00174, EC 2.7.1.35). Catalysed by pyridoxine kinase: E6C60_3594.
* L-Methionine => S-Adenosyl-L-methionine. Orthophosphate + Diphosphate + S-Adenosyl-L-methionine <=> ATP + L-Methionine + H2O (R00177, EC 2.5.1.6). Catalysed by S-adenosylmethionine synthetase: E6C60_3877.
* Nicotinate => Nicotinate D-ribonucleotide. Nicotinate D-ribonucleotide + Diphosphate + ADP + Orthophosphate <=> Nicotinate + 5-Phospho-alpha-D-ribose 1-diphosphate + ATP + H2O + H+ (R01724, EC 6.3.4.21). Catalysed by nicotinate phosphoribosyltransferase: E6C60_2415.
* Cob(I)alamin => Cobamide coenzyme. ATP + Cob(I)alamin <=> Triphosphate + Cobamide coenzyme (R01492, EC 2.5.1.17). Catalysed by cob(I)alamin adenosyltransferase: E6C60_3175.
* Pyridoxine <=> Pyridoxine phosphate. ATP + Pyridoxine <=> ADP + Pyridoxine phosphate (R01909, EC 2.7.1.35). Catalysed by pyridoxine kinase: E6C60_3594.
* L-Cysteine => [Enzyme]-S-sulfanylcysteine. [Enzyme]-cysteine + L-Cysteine <=> [Enzyme]-S-sulfanylcysteine + L-Alanine (R07460, EC 2.8.1.7). Catalysed by cysteine desulfurase: E6C60_1332, E6C60_1489.
* Octanoic acid => [Lipoyl-carrier protein E2]-N6-octanoyl-L-lysine. ATP + Octanoic acid + Lipoyl-carrier protein E2 <=> [Lipoyl-carrier protein E2]-N6-octanoyl-L-lysine + AMP + Diphosphate (R12429, EC 6.3.1.20). Catalysed by lipoate---protein ligase: E6C60_3238.
* 7,8-Dihydrobiopterin => Tetrahydrobiopterin. Tetrahydrobiopterin + NADP+ <=> 7,8-Dihydrobiopterin + NADPH + H+ (R11765, EC 1.5.1.3). Catalysed by dihydrofolate reductase: E6C60_2076.
* THF-polyglutamate <=> THF-polyglutamate. ATP + THF-polyglutamate(n) + L-Glutamate <=> ADP + Orthophosphate + THF-polyglutamate(n+1) (R04241, EC 6.3.2.17). Catalysed by dihydrofolate synthase / folylpolyglutamate synthase: E6C60_1252.

## Modules complete in this genome
* Riboflavin biosynthesis, plants and bacteria, GTP => riboflavin/FMN/FAD (M00125)
* Adenine ribonucleotide biosynthesis, IMP => ADP,ATP (M00049)
* Pyrimidine ribonucleotide biosynthesis, UMP => UDP/UTP,CDP/CTP (M00052)
* NAD biosynthesis, aspartate => quinolinate => NAD (M00115)
* Pantothenate biosynthesis, valine/L-aspartate => pantothenate (M00119)
* Coenzyme A biosynthesis, pantothenate => CoA (M00120)
* Siroheme biosynthesis, glutamyl-tRNA => siroheme (M00846)
* Lipoic acid biosynthesis, plants and bacteria, octanoyl-ACP => dihydrolipoyl-E2/H (M00881)
* Molybdenum cofactor biosynthesis, GTP => molybdenum cofactor (M00880)
* Heme biosynthesis, bacteria, glutamyl-tRNA => coproporphyrin III => heme (M00926)
* Pyridoxal phosphate biosynthesis, R5P + glyceraldehyde-3P + glutamine => pyridoxal-P (M00916)
